1391726.3 (emmamglass/Bacterial_Pathogens_GENRE_Database): Valine, leucine and isoleucine biosynthesis
Organism: Helicobacter pylori 26695-1
5 reactions and 1 gene.
The model file names no subsystems; reactions are grouped by the subsystem or pathway that their identifiers have in BiGG, VMH, KEGG or MetaCyc, so a group may be only a fragment of its pathway.
Gene identifiers with a prefix, such as hpy:HP0330, appear to be sequence matches in KEGG and can belong to other species.

- (2S)-2-hydroxy-2-methyl-3-oxobutanoate + NADPH + H+ <=> (2R)-2,3-dihydroxy-3-methylbutanoate + NADP in the cytosol. (R)-2,3-Dihydroxy-3-methylbutanoate:NADP+ oxidoreductase (isomerizing) (EC 1.1.1.86), encoded by hpy:HP0330.
- (2S)-2-hydroxy-2-methyl-3-oxobutanoate <=> 2-Oxo-3-hydroxyisovalerate in the cytosol. (S)-2-Acetolactate methylmutase (EC 1.1.1.86, 5.4.99.3), encoded by hpy:HP0330.
- NADP + 2,3-Dihydroxy-isovalerate <=> NADPH + H+ + 2-Oxo-3-hydroxyisovalerate in the cytosol. (R)-2,3-Dihydroxy-3-methylbutanoate:NADP+ oxidoreductase (EC 1.1.1.86), encoded by hpy:HP0330.
- 2-Aceto-2-hydroxybutanoate <=> (R)-3-Hydroxy-3-methyl-2-oxopentanoate in the cytosol. (S)-2-Aceto-2-hydroxybutanoate:NADP+ oxidoreductase (isomerizing) (EC 1.1.1.86, 5.4.99.3), encoded by hpy:HP0330.
- 2,3-Dihydroxy-3-methylvalerate + NADP <=> NADPH + H+ + (R)-3-Hydroxy-3-methyl-2-oxopentanoate in the cytosol. (R)-2,3-Dihydroxy-3-methylpentanoate:NADP+ oxidoreductase (EC 1.1.1.86), encoded by hpy:HP0330.